28080.85 (emmamglass/PATHGENN): genome-scale metabolic model of Campylobacter upsaliensis
File 28080.85.sbml in the GitHub repository emmamglass/PATHGENN.

The model has 796 reactions, 882 metabolites and 556 genes. Metabolites by compartment: cytosol 844, extracellular 38.
The model file names no subsystems; reactions are grouped by the subsystem or pathway that their identifiers have in BiGG, VMH, KEGG or MetaCyc, so a group may be only a fragment of its pathway.

Subsystems (reactions, genes):
- Reactions with no subsystem: 78, 79
- Purine metabolism: 66, 58
- Exchange and demand reactions: 44, 0
- Fatty acid biosynthesis: 41, 12
- Transport: 35, 0
- Pyrimidine metabolism: 33, 30
- Arginine and proline metabolism: 23, 17
- Lipopolysaccharide biosynthesis: 21, 22
- Amino sugar and nucleotide sugar metabolism: 20, 22
- Phenylalanine, tyrosine and tryptophan biosynthesis: 18, 20
- Ubiquinone and other terpenoid-quinone biosynthesis: 17, 15
- Glycolysis / Gluconeogenesis: 16, 17
- Glycine, serine and threonine metabolism: 15, 16
- Cysteine and methionine metabolism: 15, 17
- Alanine, aspartate and glutamate metabolism: 14, 16
- Folate biosynthesis: 14, 15
- Glycerophospholipid metabolism: 13, 10
- Nicotinate and nicotinamide metabolism: 12, 12
- Porphyrin and chlorophyll metabolism: 12, 16
- Terpenoid backbone biosynthesis: 11, 9
- Lysine biosynthesis: 11, 12
- Citrate cycle (TCA cycle): 10, 14
- Riboflavin metabolism: 10, 9
- Histidine metabolism: 10, 8
- Pantothenate and CoA biosynthesis: 10, 7
- Pyruvate metabolism: 9, 8
- Pentose phosphate pathway: 9, 11
- Phenylalanine metabolism: 8, 9
- Selenocompound metabolism: 8, 16
- Thiamine metabolism: 8, 9
- Fructose and mannose metabolism: 8, 11
- Vitamin B6 metabolism: 8, 6
- Aminobenzoate degradation: 7, 8
- Valine, leucine and isoleucine degradation: 7, 2
- Biotin metabolism: 7, 6
- Propanoate metabolism: 6, 5
- Peptidoglycan biosynthesis: 6, 8
- Methane metabolism: 6, 6
- Valine, leucine and isoleucine biosynthesis: 6, 2
- Glyoxylate and dicarboxylate metabolism: 5, 16
- Nitrogen metabolism: 5, 8
- Glutathione metabolism: 5, 4
- Sulfur metabolism: 5, 6
- One carbon pool by folate: 5, 6
- Chlorocyclohexane and chlorobenzene degradation: 5, 2
- D-Alanine metabolism: 4, 6
- Streptomycin biosynthesis: 3, 6
- Tryptophan metabolism: 3, 6
- Starch and sucrose metabolism: 3, 3
- Drug metabolism - cytochrome P450: 3, 1
- D-Glutamine and D-glutamate metabolism: 3, 3
- Nitrotoluene degradation: 3, 2
- Toluene degradation: 3, 2
- Pentose and glucuronate interconversions: 2, 2
- molybdenum cofactor biosynthesis: 2, 6
- Chloroalkane and chloroalkene degradation: 2, 2
- Taurine and hypotaurine metabolism: 2, 2
- Benzoate degradation: 2, 3
- Galactose metabolism: 2, 3
- Aminoacyl-tRNA biosynthesis: 2, 3
- beta-Alanine metabolism: 2, 3
- Cyanoamino acid metabolism: 2, 1
- Styrene degradation: 2, 3
- Drug metabolism - other enzymes: 2, 3
- Naphthalene degradation: 2, 1
- Fatty Acid Degradation: 2, 2
- Tyrosine metabolism: 2, 2
- Carbon fixation in photosynthetic organisms: 2, 4
- Limonene and pinene degradation: 2, 1
- Steroid biosynthesis: 2, 1
- D-Arginine and D-ornithine metabolism: 2, 1
- Glycerolipid metabolism: 2, 3
- Phenylpropanoid biosynthesis: 2, 1
- C5-Branched dibasic acid metabolism: 2, 3
- Ether lipid metabolism: 2, 1
- Fluorobenzoate degradation: 2, 2
- Synthesis and degradation of ketone bodies: 1, 3
- Biosynthesis of unsaturated fatty acids: 1, 3
- Xylene degradation: 1, 2
- cyanate degradation: 1, 1
- Kdo transfer to lipid IVA III (Chlamydia): 1, 3
- Metabolism of xenobiotics by cytochrome P450: 1, 1
- Retinol metabolism: 1, 1
- beta-alanine biosynthesis II: 1, 1
- Fatty acid elongation: 1, 1
- Biosynthesis of ansamycins: 1, 3
- Butirosin and neomycin biosynthesis: 1, 1
- Sphingolipid metabolism: 1, 1
- Steroid hormone biosynthesis: 1, 1
- Caprolactam degradation: 1, 1
- Inositol phosphate metabolism: 1, 1
- Lysine degradation: 1, 1
- Phosphonate and phosphinate metabolism: 1, 1
- superpathway of (Kdo)2-lipid A biosynthesis: 1, 1
- base-degraded thiamine salvage: 1, 1
- S-methyl-5'-thioadenosine degradation III: 1, 1
- L-proline biosynthesis II (from arginine): 1, 0
- C4 photosynthetic carbon assimilation cycle, NAD-ME type: 1, 0
- iron reduction and absorption: 1, 0

Biomass reaction Biomass Reaction: 0.4 Protein biosynthesis + 0.15 RNA transcription + 0.05 DNA replication + 0.05 Lipid + 0.2 Cofactor Pool + 20 H2O + 20 ATP => Biomass + 20 ADP + 20 Phosphate